A KEGG organism pathway
Organism: Microbacterium sp. BDGP8 (Prokaryotes > Bacteria > Actinomycetota > Microbacterium)
The steps and any description are KEGG's general ones. This genome's genes are matched to them by orthology.
Only part of this genome's gene assignments is listed here. (part 2 of 2)

## Further reactions
* (S)-2-Acetolactate => (R)-2,3-Dihydroxy-3-methylbutanoate. (R)-2,3-Dihydroxy-3-methylbutanoate + NADP+ <=> (S)-2-Acetolactate + NADPH + H+ (R04439, EC 1.1.1.86). Catalysed by ketol-acid reductoisomerase: ilvC.
* Phosphoenolpyruvate <=> Pyruvate. ATP + Pyruvate <=> ADP + Phosphoenolpyruvate (R00200, EC 2.7.1.40). Catalysed by pyruvate kinase: pyk (P6897_08600).
* 5-Aminopentanoate <=> 5-Oxopentanoate. 5-Aminopentanoate + 2-Oxoglutarate <=> 5-Oxopentanoate + L-Glutamate (R02274, EC 2.6.1.48). Catalysed by 4-aminobutyrate aminotransferase / (S)-3-amino-2-methylpropionate transaminase / 5-aminovalerate transaminase: gabT (P6897_04155).
* Isochorismate <=> 2-Succinyl-5-enolpyruvyl-6-hydroxy-3-cyclohexene-1-carboxylate. Isochorismate + 2-Oxoglutarate <=> 2-Succinyl-5-enolpyruvyl-6-hydroxy-3-cyclohexene-1-carboxylate + CO2 (R08165, EC 2.2.1.9). Catalysed by 2-succinyl-5-enolpyruvyl-6-hydroxy-3-cyclohexene-1-carboxylate synthase: menD (P6897_03845).
* 2-Succinylbenzoyl-CoA <=> 1,4-Dihydroxy-2-naphthoyl-CoA. 2-Succinylbenzoyl-CoA <=> 1,4-Dihydroxy-2-naphthoyl-CoA + H2O (R07263, EC 4.1.3.36). Catalysed by naphthoate synthase: P6897_03820.
* L-Glutamate <=> L-Glutamyl-tRNA(Glu). tRNA(Glu) + L-Glutamate + ATP <=> L-Glutamyl-tRNA(Glu) + Diphosphate + AMP (R05578, EC 6.1.1.17). Catalysed by glutamyl-tRNA synthetase: gltX (P6897_07430).
* Uroporphyrinogen III <=> Coproporphyrinogen III. Uroporphyrinogen III <=> Coproporphyrinogen III + 4 CO2 (R03197, EC 4.1.1.37). Catalysed by uroporphyrinogen decarboxylase: hemE (P6897_09530).
* GTP <=> 2,5-Diamino-6-(5-phospho-D-ribosylamino)pyrimidin-4(3H)-one. GTP + 4 H2O <=> Formate + 2,5-Diamino-6-(5-phospho-D-ribosylamino)pyrimidin-4(3H)-one + 2 Orthophosphate (R00425, EC 3.5.4.25). Catalysed by 3,4-dihydroxy 2-butanone 4-phosphate synthase / GTP cyclohydrolase II: ribB (P6897_10065), ribA (P6897_12745).
* 2,5-Diamino-6-(5-phospho-D-ribosylamino)pyrimidin-4(3H)-one <=> 5-Amino-6-(5'-phosphoribosylamino)uracil. 2,5-Diamino-6-(5-phospho-D-ribosylamino)pyrimidin-4(3H)-one + H2O <=> 5-Amino-6-(5'-phosphoribosylamino)uracil + Ammonia (R03459, EC 3.5.4.26). Catalysed by diaminohydroxyphosphoribosylaminopyrimidine deaminase / 5-amino-6-(5-phosphoribosylamino)uracil reductase: ribD (P6897_12735).
* 5-Amino-6-(5'-phosphoribosylamino)uracil <=> 5-Amino-6-(5'-phospho-D-ribitylamino)uracil. 5-Amino-6-(5'-phospho-D-ribitylamino)uracil + NADP+ <=> 5-Amino-6-(5'-phosphoribosylamino)uracil + NADPH + H+ (R03458, EC 1.1.1.193). Catalysed by diaminohydroxyphosphoribosylaminopyrimidine deaminase / 5-amino-6-(5-phosphoribosylamino)uracil reductase: ribD.
* D-Ribulose 5-phosphate <=> L-3,4-Dihydroxybutan-2-one 4-phosphate. D-Ribulose 5-phosphate <=> L-3,4-Dihydroxybutan-2-one 4-phosphate + Formate (R07281, EC 4.1.99.12). Catalysed by 3,4-dihydroxy 2-butanone 4-phosphate synthase / GTP cyclohydrolase II: ribB, ribA.
* 5-Amino-6-(1-D-ribitylamino)uracil + L-3,4-Dihydroxybutan-2-one 4-phosphate <=> 6,7-Dimethyl-8-(D-ribityl)lumazine. 5-Amino-6-(1-D-ribitylamino)uracil + L-3,4-Dihydroxybutan-2-one 4-phosphate <=> 6,7-Dimethyl-8-(D-ribityl)lumazine + 2 H2O + Orthophosphate (R04457, EC 2.5.1.78). Catalysed by 6,7-dimethyl-8-ribityllumazine synthase: ribH (P6897_12750).
* 4-Amino-5-hydroxymethyl-2-methylpyrimidine diphosphate + 2-(2-Carboxy-4-methylthiazol-5-yl)ethyl phosphate <=> Thiamin monophosphate. 4-Amino-5-hydroxymethyl-2-methylpyrimidine diphosphate + 2-(2-Carboxy-4-methylthiazol-5-yl)ethyl phosphate <=> Thiamin monophosphate + Diphosphate + CO2 (R10712, EC 2.5.1.3). Catalysed by hydroxymethylpyrimidine kinase / phosphomethylpyrimidine kinase / thiamine-phosphate diphosphorylase: thiD.
* Thiamin monophosphate <=> Thiamin diphosphate. ATP + Thiamin monophosphate <=> ADP + Thiamin diphosphate (R00617, EC 2.7.4.16). Catalysed by thiamine-monophosphate kinase: thiL (P6897_07560).
* D-Xylulose <=> D-Xylulose 5-phosphate. ATP + D-Xylulose <=> ADP + D-Xylulose 5-phosphate (R01639, EC 2.7.1.17). Catalysed by xylulokinase: xylB (P6897_14630).
* 3-Oxoadipyl-CoA <=> Succinyl-CoA. Succinyl-CoA + Acetyl-CoA <=> CoA + 3-Oxoadipyl-CoA (R00829, EC 2.3.1.16). Catalysed by acetyl-CoA acyltransferase: P6897_06775.
* Nicotinate D-ribonucleotide <=> Deamino-NAD+. ATP + Nicotinate D-ribonucleotide <=> Diphosphate + Deamino-NAD+ (R03005, EC 2.7.7.18). Catalysed by nicotinate-nucleotide adenylyltransferase: nadD (P6897_08220).
* (2S,3R)-3-Hydroxybutane-1,2,3-tricarboxylate <=> Succinate. (2S,3R)-3-Hydroxybutane-1,2,3-tricarboxylate <=> Pyruvate + Succinate (R00409, EC 4.1.3.30). Catalysed by isocitrate/methylisocitrate lyase: aceA (P6897_04105); methylisocitrate lyase: prpB (P6897_02470).
* 4-Methyl-2-oxopentanoate + Thiamin diphosphate <=> 3-Methyl-1-hydroxybutyl-ThPP + CO2 (R07601, EC 1.2.4.4). Catalysed by 2-oxoisovalerate dehydrogenase E1 component subunit alpha: P6897_15425.
* 3-Methyl-1-hydroxybutyl-ThPP + Enzyme N6-(lipoyl)lysine <=> [Dihydrolipoyllysine-residue (2-methylpropanoyl)transferase] S-(3-methylbutanoyl)dihydrolipoyllysine + Thiamin diphosphate (R07602, EC 1.2.4.4). Catalysed by 2-oxoisovalerate dehydrogenase E1 component subunit alpha: P6897_15425.
* Enzyme N6-(dihydrolipoyl)lysine <=> Enzyme N6-(lipoyl)lysine. Enzyme N6-(dihydrolipoyl)lysine + NAD+ <=> Enzyme N6-(lipoyl)lysine + NADH + H+ (R07618, EC 1.8.1.4). Catalysed by dihydrolipoyl dehydrogenase: lpdA.
* Pyruvate <=> L-Alanine. L-Alanine + 2-Oxoglutarate <=> Pyruvate + L-Glutamate (R00258, EC 2.6.1.2). Catalysed by alanine-synthesizing transaminase: P6897_12215.
* N-Acetyl-L-glutamate <=> N-Acetyl-L-glutamate 5-phosphate. ATP + N-Acetyl-L-glutamate <=> ADP + N-Acetyl-L-glutamate 5-phosphate (R02649, EC 2.7.2.8). Catalysed by acetylglutamate kinase: argB (P6897_05250).
* N-Acetyl-L-glutamate 5-phosphate <=> N-Acetyl-L-glutamate 5-semialdehyde. N-Acetyl-L-glutamate 5-semialdehyde + Orthophosphate + NADP+ <=> N-Acetyl-L-glutamate 5-phosphate + NADPH + H+ (R03443, EC 1.2.1.38). Catalysed by N-acetyl-gamma-glutamyl-phosphate reductase: argC (P6897_05240).
* Indoleglycerol phosphate <=> Indole. Indoleglycerol phosphate <=> Indole + D-Glyceraldehyde 3-phosphate (R02340, EC 4.2.1.20). Catalysed by tryptophan synthase alpha chain: trpA (P6897_08620).
* Pantetheine 4'-phosphate <=> Dephospho-CoA. ATP + Pantetheine 4'-phosphate <=> Diphosphate + Dephospho-CoA (R03035, EC 2.7.7.3). Catalysed by pantetheine-phosphate adenylyltransferase: coaD (P6897_07580).
* 2-Dehydro-3-deoxy-D-arabino-heptonate 7-phosphate <=> 3-Dehydroquinate. 2-Dehydro-3-deoxy-D-arabino-heptonate 7-phosphate <=> 3-Dehydroquinate + Orthophosphate (R03083, EC 4.2.3.4). Catalysed by 3-dehydroquinate synthase: aroB (P6897_06990).
* 3-Dehydroquinate <=> 3-Dehydroshikimate. 3-Dehydroquinate <=> 3-Dehydroshikimate + H2O (R03084, EC 4.2.1.10). Catalysed by 3-dehydroquinate dehydratase II: aroQ (P6897_06995).
* Shikimate 3-phosphate <=> 5-O-(1-Carboxyvinyl)-3-phosphoshikimate. Phosphoenolpyruvate + Shikimate 3-phosphate <=> Orthophosphate + 5-O-(1-Carboxyvinyl)-3-phosphoshikimate (R03460, EC 2.5.1.19). Catalysed by 3-phosphoshikimate 1-carboxyvinyltransferase: aroA (P6897_12160).
* Acetyl phosphate <=> Acetyl-CoA. Acetyl-CoA + Orthophosphate <=> CoA + Acetyl phosphate (R00230, EC 2.3.1.8). Catalysed by phosphate acetyltransferase: pta (P6897_04770).
* Acetate <=> Acetyl-CoA. ATP + Acetate + CoA <=> AMP + Diphosphate + Acetyl-CoA (R00235, EC 6.2.1.1). Catalysed by acetyl-CoA synthetase: acs (P6897_11335).
* 2-Oxo-3-hydroxy-4-phosphobutanoate <=> O-Phospho-4-hydroxy-L-threonine. O-Phospho-4-hydroxy-L-threonine + 2-Oxoglutarate <=> 2-Oxo-3-hydroxy-4-phosphobutanoate + L-Glutamate (R05085, EC 2.6.1.52). Catalysed by phosphoserine aminotransferase: serC.
* Orotate + 5-Phospho-alpha-D-ribose 1-diphosphate <=> Orotidine 5'-phosphate. Orotidine 5'-phosphate + Diphosphate <=> Orotate + 5-Phospho-alpha-D-ribose 1-diphosphate (R01870, EC 2.4.2.10). Catalysed by orotate phosphoribosyltransferase: pyrE (P6897_02150).
* Orotidine 5'-phosphate <=> UMP. Orotidine 5'-phosphate <=> UMP + CO2 (R00965, EC 4.1.1.23). Catalysed by orotidine-5'-phosphate decarboxylase: pyrF (P6897_08700).
* Isocitrate <=> Glyoxylate. Isocitrate <=> Succinate + Glyoxylate (R00479, EC 4.1.3.1). Catalysed by isocitrate/methylisocitrate lyase: aceA.
* Indoleglycerol phosphate <=> L-Tryptophan. L-Serine + Indoleglycerol phosphate <=> L-Tryptophan + D-Glyceraldehyde 3-phosphate + H2O (R02722, EC 4.2.1.20). Catalysed by tryptophan synthase alpha chain: trpA.
* Iminoaspartate <=> Quinolinate. Quinolinate + 2 H2O + Orthophosphate <=> Iminoaspartate + Glycerone phosphate (R04292, EC 2.5.1.72). Catalysed by quinolinate synthase: nadA (P6897_09035).
* Pantothenate <=> D-4'-Phosphopantothenate. ATP + Pantothenate <=> ADP + D-4'-Phosphopantothenate (R03018, EC 2.7.1.33). Catalysed by type I pantothenate kinase: coaA (P6897_13535).
* 2-Hydroxy-5-carboxymethylmuconate semialdehyde <=> 5-Carboxymethyl-2-hydroxymuconate. 2-Hydroxy-5-carboxymethylmuconate semialdehyde + NAD+ + H2O <=> 5-Carboxymethyl-2-hydroxymuconate + NADH + H+ (R04418, EC 1.2.1.60). Catalysed by 5-carboxymethyl-2-hydroxymuconic-semialdehyde dehydrogenase: hpaE (P6897_03195).
* GTP <=> (8S)-3',8-Cyclo-7,8-dihydroguanosine 5'-triphosphate. GTP + S-Adenosyl-L-methionine + Reduced acceptor <=> (8S)-3',8-Cyclo-7,8-dihydroguanosine 5'-triphosphate + 5'-Deoxyadenosine + L-Methionine + Acceptor (R09394, EC 4.1.99.22). Catalysed by GTP 3',8-cyclase: moaA (P6897_04420), moaA (P6897_05530).
* (8S)-3',8-Cyclo-7,8-dihydroguanosine 5'-triphosphate <=> Precursor Z. (8S)-3',8-Cyclo-7,8-dihydroguanosine 5'-triphosphate + H2O <=> Precursor Z + Diphosphate (R11372, EC 4.6.1.17). Catalysed by cyclic pyranopterin monophosphate synthase: moaC (P6897_04360).
* L-Serine <=> Pyruvate. L-Serine <=> Pyruvate + Ammonia (R00220, EC 4.3.1.19). Catalysed by threonine dehydratase: ilvA.
* dTDP-glucose <=> dTDP-4-oxo-6-deoxy-D-glucose. dTDP-glucose <=> dTDP-4-oxo-6-deoxy-D-glucose + H2O (R06513, EC 4.2.1.46). Catalysed by dTDP-glucose 4,6-dehydratase: rfbB (P6897_12415).
* Glycolipid 4 <=> Glycolipid 5. UDP-alpha-D-galactofuranose + Glycolipid 4 <=> UDP + Glycolipid 5 (R12080, EC 2.4.1.288). Catalysed by galactofuranosylgalactofuranosylrhamnosyl-N-acetylglucosaminyl-diphospho-decaprenol beta-1,5/1,6-galactofuranosyltransferase: P6897_12355.
* GDP <=> GTP. ATP + GDP <=> ADP + GTP (R00330, EC 2.7.4.6). Catalysed by nucleoside-diphosphate kinase: ndk.
* (R)-2-Methylmalate <=> 2-Methylmaleate. (R)-2-Methylmalate <=> 2-Methylmaleate + H2O (R03896, EC 4.2.1.35). Catalysed by 3-isopropylmalate/(R)-2-methylmalate dehydratase small subunit: leuD.
* 2-Methylmaleate <=> D-erythro-3-Methylmalate. 2-Methylmaleate + H2O <=> D-erythro-3-Methylmalate (R03898, EC 4.2.1.35). Catalysed by 3-isopropylmalate/(R)-2-methylmalate dehydratase small subunit: leuD.
* (S)-1-Pyrroline-5-carboxylate <=> L-Proline. L-Proline + NAD+ <=> (S)-1-Pyrroline-5-carboxylate + NADH + H+ (R01248, EC 1.5.1.2). Catalysed by pyrroline-5-carboxylate reductase: proC.
* Prephenate <=> Phenylpyruvate. Prephenate <=> Phenylpyruvate + H2O + CO2 (R01373, EC 4.2.1.51). Catalysed by prephenate dehydratase: pheA (P6897_03015).
* 4-Aminobutanoate <=> Succinate semialdehyde. 4-Aminobutanoate + 2-Oxoglutarate <=> Succinate semialdehyde + L-Glutamate (R01648, EC 2.6.1.19). Catalysed by 4-aminobutyrate aminotransferase / (S)-3-amino-2-methylpropionate transaminase / 5-aminovalerate transaminase: gabT.
* L-Arogenate <=> L-Phenylalanine. L-Arogenate <=> L-Phenylalanine + H2O + CO2 (R00691, EC 4.2.1.51). Catalysed by prephenate dehydratase: pheA.
* Starch <=> D-Glucose 1-phosphate. Starch + Orthophosphate <=> Amylose + D-Glucose 1-phosphate (R02111, EC 2.4.1.1). Catalysed by 4-alpha-glucanotransferase: malQ (P6897_15810).
* D-Glucose 1-phosphate <=> D-Glucose 6-phosphate (R08639, EC 5.4.2.2). Catalysed by phosphoglucomutase: pgm.
* D-Ribose 5-phosphate + D-Glyceraldehyde 3-phosphate + L-Glutamine <=> Pyridoxal phosphate. D-Ribose 5-phosphate + D-Glyceraldehyde 3-phosphate + L-Glutamine <=> Pyridoxal phosphate + L-Glutamate + 3 H2O + Orthophosphate (R10089, EC 4.3.3.6). Catalysed by pyridoxal 5'-phosphate synthase pdxS subunit: pdxS (P6897_06875); pyridoxal 5'-phosphate synthase pdxT subunit: pdxT (P6897_06880).
* 2-Oxoadipate <=> Glutaryl-CoA. 2-Oxoadipate + CoA + NAD+ <=> Glutaryl-CoA + CO2 + NADH + H+ (R01933, EC 1.2.1.-). Catalysed by dihydrolipoyl dehydrogenase: lpdA.
* 3-Oxopropanoate <=> beta-Alanine. beta-Alanine + 2-Oxoglutarate <=> 3-Oxopropanoate + L-Glutamate (R00908, EC 2.6.1.19). Catalysed by 4-aminobutyrate aminotransferase / (S)-3-amino-2-methylpropionate transaminase / 5-aminovalerate transaminase: gabT.
* Propanoyl-CoA <=> Propanoyl phosphate. Propanoyl-CoA + Orthophosphate <=> Propanoyl phosphate + CoA (R00921, EC 2.3.1.8). Catalysed by phosphate acetyltransferase: pta.
* Propanoyl-CoA <=> 2-Methylacetoacetyl-CoA. Propanoyl-CoA + Acetyl-CoA <=> CoA + 2-Methylacetoacetyl-CoA (R00927, EC 2.3.1.16). Catalysed by acetyl-CoA acyltransferase: P6897_06775.
* L-Glutamate <=> L-Glutamine. L-Glutamine + H2O <=> L-Glutamate + Ammonia (R00256, EC 3.5.1.2, 6.3.5.5). Catalysed by glutaminase: glsA (P6897_06505); carbamoyl-phosphate synthase large subunit: carB; carbamoyl-phosphate synthase small subunit: carA; phosphoribosylformylglycinamidine synthase subunit PurQ / glutaminase: purQ.
* L-Glutamate <=> D-Glutamate (R00260, EC 5.1.1.3). Catalysed by glutamate racemase: murI (P6897_07135).
* 2-Oxoglutarate <=> L-Glutamate. 2 L-Glutamate + NADP+ <=> L-Glutamine + 2-Oxoglutarate + NADPH + H+ (R00114, EC 1.4.1.13). Catalysed by glutamate synthase (NADPH) large chain: gltB; glutamate synthase (NADPH) small chain: P6897_08605.
* Pyridoxine <=> Pyridoxine phosphate. ATP + Pyridoxine <=> ADP + Pyridoxine phosphate (R01909, EC 2.7.1.35). Catalysed by pyridoxine kinase: pdxY (P6897_06865).
* Acetate <=> Acetyl adenylate. ATP + Acetate <=> Diphosphate + Acetyl adenylate (R00316, EC 6.2.1.1). Catalysed by acetyl-CoA synthetase: acs.
* Acetyl adenylate <=> Acetyl-CoA. Acetyl adenylate + CoA <=> AMP + Acetyl-CoA (R00236, EC 6.2.1.1). Catalysed by acetyl-CoA synthetase: acs.
* Acetaldehyde <=> Acetate. Acetaldehyde + NADP+ + H2O <=> Acetate + NADPH + H+ (R00711, EC 1.2.1.-). Catalysed by aldehyde dehydrogenase: P6897_15790.
* Pyruvate <=> Acetyl-CoA. Pyruvate + CoA + NAD+ <=> Acetyl-CoA + CO2 + NADH + H+ (R00209, EC 1.2.1.104). Catalysed by pyruvate dehydrogenase E1 component: aceE (P6897_06560); dihydrolipoyl dehydrogenase: lpdA; pyruvate dehydrogenase E2 component (dihydrolipoyllysine-residue acetyltransferase): sucB (P6897_06655).
* Pyruvate <=> Acetyl-CoA. Acetyl-CoA + Formate <=> CoA + Pyruvate (R00212, EC 2.3.1.54). Catalysed by formate C-acetyltransferase: pflB (P6897_11655).
* Pyruvate <=> (R)-Lactate. (R)-Lactate + NAD+ <=> Pyruvate + NADH + H+ (R00704, EC 1.1.1.28). Catalysed by D-lactate dehydrogenase (quinone): dld (P6897_16105).
* Pyruvate <=> Mercaptopyruvate. Mercaptopyruvate + Thioredoxin <=> Hydrogen sulfide + Pyruvate + Thioredoxin disulfide (R03105, EC 2.8.1.2). Catalysed by thiosulfate/3-mercaptopyruvate sulfurtransferase: P6897_03320.
* Pyruvate <=> (R)-Lactate. (R)-Lactate + Quinone <=> Pyruvate + Hydroquinone (R11591, EC 1.1.5.12). Catalysed by D-lactate dehydrogenase (quinone): dld.
* Phosphoenolpyruvate <=> Pyruvate. Nucleoside triphosphate + Pyruvate <=> NDP + Phosphoenolpyruvate (R02320, EC 2.7.1.40). Catalysed by pyruvate kinase: pyk.
* 2-Oxoglutarate <=> Succinyl-CoA. 2-Oxoglutarate + CoA + NAD+ <=> Succinyl-CoA + CO2 + NADH + H+ (R08549, EC 1.2.1.105). Catalysed by dihydrolipoyl dehydrogenase: lpdA.
* D-Glutamate <=> D-Glutamine. D-Glutamine + H2O <=> D-Glutamate + Ammonia (R01579, EC 3.5.1.2). Catalysed by glutaminase: glsA; phosphoribosylformylglycinamidine synthase subunit PurQ / glutaminase: purQ.
* (S)-Methylmalonate semialdehyde <=> L-3-Aminoisobutanoate. L-3-Aminoisobutanoate + 2-Oxoglutarate <=> (S)-Methylmalonate semialdehyde + L-Glutamate (R04188, EC 2.6.1.22). Catalysed by 4-aminobutyrate aminotransferase / (S)-3-amino-2-methylpropionate transaminase / 5-aminovalerate transaminase: gabT.
* L-Phenylalanine <=> 2-Phenylacetamide. L-Phenylalanine + Oxygen <=> 2-Phenylacetamide + CO2 (R00698, EC 1.11.1.21). Catalysed by catalase-peroxidase: katG (P6897_12280).
* Mandelonitrile <=> Prunasin. Prunasin + H2O <=> Mandelonitrile + D-Glucose (R02558, EC 3.2.1.21). Catalysed by beta-glucosidase: P6897_01075.
* Prunasin <=> Amygdalin. Prunasin + D-Glucose <=> Amygdalin + H2O (R02985, EC 3.2.1.21). Catalysed by beta-glucosidase: P6897_01075.
* Quercetin <=> Isoquercitrin. Isoquercitrin + H2O <=> Quercetin + beta-D-Glucose (R13065, EC 3.2.1.21). Catalysed by beta-glucosidase: P6897_01075.
* 4-Coumaryl alcohol <=> p-Hydroxyphenyl lignin (R04007, EC 1.11.1.21). Catalysed by catalase-peroxidase: katG.
* Coniferyl alcohol <=> Guaiacyl lignin (R02596, EC 1.11.1.21). Catalysed by catalase-peroxidase: katG.
* Sinapyl alcohol <=> Syringyl lignin (R03919, EC 1.11.1.21). Catalysed by catalase-peroxidase: katG.
* Itaconate <=> Itaconyl-CoA. ATP + Itaconate + CoA <=> ADP + Orthophosphate + Itaconyl-CoA (R02404, EC 6.2.1.5). Catalysed by succinyl-CoA synthetase alpha subunit: sucD; succinyl-CoA synthetase beta subunit: sucC.
* GDP <=> GTP. GTP + Pyruvate <=> GDP + Phosphoenolpyruvate (R00430, EC 2.7.1.40). Catalysed by pyruvate kinase: pyk.
* Guanine <=> GMP. GMP + Diphosphate <=> Guanine + 5-Phospho-alpha-D-ribose 1-diphosphate (R01229, EC 2.4.2.8). Catalysed by hypoxanthine phosphoribosyltransferase: hpt (P6897_01730).
* Xanthine <=> Xanthosine 5'-phosphate. Xanthosine 5'-phosphate + Diphosphate <=> Xanthine + 5-Phospho-alpha-D-ribose 1-diphosphate (R02142, EC 2.4.2.8). Catalysed by hypoxanthine phosphoribosyltransferase: hpt.
* dGTP <=> dGMP. dGTP + H2O <=> dGMP + Diphosphate (R01855, EC 3.6.1.-). Catalysed by XTP/dITP diphosphohydrolase: rdgB (P6897_07145).
* Tetrahydrofolate <=> 10-Formyltetrahydrofolate. 10-Formyltetrahydrofolate + H2O <=> Formate + Tetrahydrofolate (R00944, EC 3.5.1.10). Catalysed by formyltetrahydrofolate deformylase: purU (P6897_02230).
* Tetrahydrofolate <=> 10-Formyltetrahydrofolate. L-Methionyl-tRNA + 10-Formyltetrahydrofolate <=> Tetrahydrofolate + N-Formylmethionyl-tRNA (R03940, EC 2.1.2.9). Catalysed by methionyl-tRNA formyltransferase: fmt (P6897_08675).
* Thiosulfate <=> Sulfite. Thiosulfate + Cyanide ion <=> Sulfite + Thiocyanate (R01931, EC 2.8.1.1). Catalysed by thiosulfate/3-mercaptopyruvate sulfurtransferase: P6897_03320.
* 3',5'-Cyclic AMP <=> AMP. 3',5'-Cyclic AMP + H2O <=> AMP (R00191, EC 3.1.4.53). Catalysed by 3',5'-cyclic-AMP phosphodiesterase: P6897_04820.
* dATP <=> dADP. dATP + Pyruvate <=> dADP + Phosphoenolpyruvate (R01138, EC 2.7.1.40). Catalysed by pyruvate kinase: pyk.
* IMP <=> Hypoxanthine. IMP + Diphosphate <=> Hypoxanthine + 5-Phospho-alpha-D-ribose 1-diphosphate (R01132, EC 2.4.2.8). Catalysed by hypoxanthine phosphoribosyltransferase: hpt.
* 3-Methyl-2-oxobutanoic acid <=> L-Valine. L-Valine + Pyruvate <=> 3-Methyl-2-oxobutanoic acid + L-Alanine (R01215, EC 2.6.1.66). Catalysed by alanine-synthesizing transaminase: P6897_12215.
* 3-Methyl-2-oxobutanoic acid <=> [Dihydrolipoyllysine-residue (2-methylpropanoyl)transferase] S-(2-methylpropanoyl)dihydrolipoyllysine. 3-Methyl-2-oxobutanoic acid + Enzyme N6-(lipoyl)lysine <=> [Dihydrolipoyllysine-residue (2-methylpropanoyl)transferase] S-(2-methylpropanoyl)dihydrolipoyllysine + CO2 (R01701, EC 1.2.4.4). Catalysed by 2-oxoisovalerate dehydrogenase E1 component subunit alpha: P6897_15425.
* 2-Oxobutanoate <=> Propanoyl-CoA. 2-Oxobutanoate + CoA <=> Propanoyl-CoA + Formate (R06987, EC 2.3.1.54). Catalysed by formate C-acetyltransferase: pflB.
* 2-Oxobutanoate <=> 2-(alpha-Hydroxypropyl)thiamine diphosphate. 2-Oxobutanoate + Thiamin diphosphate <=> 2-(alpha-Hydroxypropyl)thiamine diphosphate + CO2 (R10996, EC 1.2.4.4). Catalysed by 2-oxoisovalerate dehydrogenase E1 component subunit alpha: P6897_15425.
* 2-(alpha-Hydroxypropyl)thiamine diphosphate <=> Enzyme N6-(S-propyldihydrolipoyl)lysine. 2-(alpha-Hydroxypropyl)thiamine diphosphate + Enzyme N6-(lipoyl)lysine <=> Enzyme N6-(S-propyldihydrolipoyl)lysine + Thiamin diphosphate (R10997, EC 1.2.4.4). Catalysed by 2-oxoisovalerate dehydrogenase E1 component subunit alpha: P6897_15425.
* (S)-3-Methyl-2-oxopentanoic acid <=> [Dihydrolipoyllysine-residue (2-methylpropanoyl)transferase] S-(2-methylbutanoyl)dihydrolipoyllysine. (S)-3-Methyl-2-oxopentanoic acid + Enzyme N6-(lipoyl)lysine <=> [Dihydrolipoyllysine-residue (2-methylpropanoyl)transferase] S-(2-methylbutanoyl)dihydrolipoyllysine + CO2 (R04225, EC 1.2.4.4). Catalysed by 2-oxoisovalerate dehydrogenase E1 component subunit alpha: P6897_15425.
* D-Fructose 1-phosphate <=> Glycerone phosphate. D-Fructose 1-phosphate <=> Glycerone phosphate + D-Glyceraldehyde (R02568, EC 4.1.2.13). Catalysed by fructose-bisphosphate aldolase, class II: fbaA.
* CDP <=> CMP. ATP + CMP <=> ADP + CDP (R00512, EC 2.7.4.25). Catalysed by CMP/dCMP kinase: cmk (P6897_13300).
* dCTP <=> dUTP. dCTP + H2O <=> dUTP + Ammonia (R02325, EC 3.5.4.13). Catalysed by dCTP deaminase: dcd (P6897_01985).
* dUDP <=> dUMP. ATP + dUMP <=> ADP + dUDP (R02098, EC 2.7.4.9). Catalysed by dTMP kinase: tmk.
* Uroporphyrinogen I <=> Coproporphyrinogen I. Uroporphyrinogen I <=> Coproporphyrinogen I + 4 CO2 (R04972, EC 4.1.1.37). Catalysed by uroporphyrinogen decarboxylase: hemE.
* Hydroxyproline <=> L-1-Pyrroline-3-hydroxy-5-carboxylate. Hydroxyproline + NAD+ <=> L-1-Pyrroline-3-hydroxy-5-carboxylate + NADH + H+ (R03291, EC 1.5.1.2). Catalysed by pyrroline-5-carboxylate reductase: proC.
* Hydroxyproline <=> L-1-Pyrroline-3-hydroxy-5-carboxylate. Hydroxyproline + NADP+ <=> L-1-Pyrroline-3-hydroxy-5-carboxylate + NADPH + H+ (R03293, EC 1.5.1.2). Catalysed by pyrroline-5-carboxylate reductase: proC.
* alpha-D-Ribose 1-phosphate <=> D-Ribose 5-phosphate (R01057, EC 5.4.2.2). Catalysed by phosphoglucomutase: pgm.
* UMP <=> Uracil. UMP + Diphosphate <=> Uracil + 5-Phospho-alpha-D-ribose 1-diphosphate (R00966, EC 2.4.2.9). Catalysed by uracil phosphoribosyltransferase: upp (P6897_03700); pyrimidine operon attenuation protein / uracil phosphoribosyltransferase: pyrR (P6897_08730).
* Undecaprenyl-diphospho-N-acetylmuramoyl-L-alanyl-D-glutamyl-meso-2,6-diaminopimeloyl-D-alanyl-D-alanine <=> Undecaprenyl-diphospho-N-acetylmuramoyl-(N-acetylglucosamine)-L-alanyl-D-glutamyl-meso-2,6-diaminopimeloyl-D-alanyl-D-alanine. Undecaprenyl-diphospho-N-acetylmuramoyl-L-alanyl-D-glutamyl-meso-2,6-diaminopimeloyl-D-alanyl-D-alanine + UDP-N-acetyl-alpha-D-glucosamine <=> Undecaprenyl-diphospho-N-acetylmuramoyl-(N-acetylglucosamine)-L-alanyl-D-glutamyl-meso-2,6-diaminopimeloyl-D-alanyl-D-alanine + UDP (R05032, EC 2.4.1.227). Catalysed by UDP-N-acetylglucosamine--N-acetylmuramyl-(pentapeptide) pyrophosphoryl-undecaprenol N-acetylglucosamine transferase: P6897_06030.
* alpha,alpha'-Trehalose 6-phosphate <=> alpha,alpha-Trehalose. alpha,alpha'-Trehalose 6-phosphate + H2O <=> alpha,alpha-Trehalose + Orthophosphate (R02778, EC 3.1.3.12). Catalysed by trehalose 6-phosphate phosphatase: otsB (P6897_07340).
* Cellobiose <=> D-Glucose. Cellobiose + H2O <=> 2 D-Glucose (R00306, EC 3.2.1.21). Catalysed by beta-glucosidase: P6897_01075.
* Cellodextrin <=> Cellobiose. Cellodextrin + (n-2) H2O <=> (n-2) D-Glucose + Cellobiose (R02887, EC 3.2.1.21). Catalysed by beta-glucosidase: P6897_01075.
* beta-D-Glucoside <=> D-Glucose. beta-D-Glucoside + H2O <=> D-Glucose + ROH (R03527, EC 3.2.1.21). Catalysed by beta-glucosidase: P6897_01075.
* L-Arabinose <=> L-Ribulose (R01761, EC 5.3.1.4). Catalysed by L-arabinose isomerase: araA (P6897_03375).
* 3-Hydroxyanthranilate <=> Cinnavalininate. 2 3-Hydroxyanthranilate + 4 Oxygen <=> Cinnavalininate + 2 Superoxide + 2 Hydrogen peroxide + 2 H+ (R02670, EC 1.11.1.21). Catalysed by catalase-peroxidase: katG.
* Nicotinate D-ribonucleotide <=> Deamino-NAD+. Deamino-NAD+ + H2O <=> AMP + Nicotinate D-ribonucleotide (R03004, EC 3.6.1.22). Catalysed by NAD+ diphosphatase: nudC (P6897_08785).
* dGDP <=> dGTP. dGTP + Pyruvate <=> dGDP + Phosphoenolpyruvate (R01858, EC 2.7.1.40). Catalysed by pyruvate kinase: pyk.
* dCDP <=> dCMP. ATP + dCMP <=> ADP + dCDP (R01665, EC 2.7.4.25). Catalysed by CMP/dCMP kinase: cmk.
* Links Enzyme N6-(lipoyl)lysine + 4-Methyl-2-oxopentanoate and [Dihydrolipoyllysine-residue (2-methylpropanoyl)transferase] S-(3-methylbutanoyl)dihydrolipoyllysine. 4-Methyl-2-oxopentanoate + Enzyme N6-(lipoyl)lysine <=> [Dihydrolipoyllysine-residue (2-methylpropanoyl)transferase] S-(3-methylbutanoyl)dihydrolipoyllysine + CO2 (R01702, EC 1.2.4.4). Catalysed by 2-oxoisovalerate dehydrogenase E1 component subunit alpha: P6897_15425.
* L-Alanine <=> D-Alanine (R00401, EC 5.1.1.1). Catalysed by alanine racemase: alr (P6897_13515).
* Indole <=> L-Tryptophan. L-Serine + Indole <=> L-Tryptophan + H2O (R00674, EC 4.2.1.20). Catalysed by tryptophan synthase alpha chain: trpA.
* Pyridoxamine phosphate <=> Pyridoxamine. ATP + Pyridoxamine <=> ADP + Pyridoxamine phosphate (R02493, EC 2.7.1.35). Catalysed by pyridoxine kinase: pdxY.
* 2-Dehydro-3-deoxy-D-gluconate <=> (4S)-4,6-Dihydroxy-2,5-dioxohexanoate. 2-Dehydro-3-deoxy-D-gluconate + NAD+ <=> (4S)-4,6-Dihydroxy-2,5-dioxohexanoate + NADH + H+ (R01542, EC 1.1.1.127). Catalysed by 2-dehydro-3-deoxy-D-gluconate 5-dehydrogenase: kduD (P6897_02970).
* O-Phospho-L-serine <=> L-Cysteine. O-Phospho-L-serine + Hydrogen sulfide <=> L-Cysteine + Orthophosphate (R07274, EC 2.5.1.47). Catalysed by cysteine synthase: cysK.
* 3-Oxopimeloyl-CoA <=> Glutaryl-CoA. 3-Oxopimeloyl-CoA + CoA <=> Glutaryl-CoA + Acetyl-CoA (R05586, EC 2.3.1.16). Catalysed by acetyl-CoA acyltransferase: P6897_06775.
* Maltose <=> D-Glucose. Amylose + n D-Glucose <=> n Maltose (R05196, EC 2.4.1.25). Catalysed by 4-alpha-glucanotransferase: malQ.
* Naringenin <=> Naringenin 7-O-beta-D-glucoside. Naringenin 7-O-beta-D-glucoside + H2O <=> Naringenin + beta-D-Glucose (R13081, EC 3.2.1.21). Catalysed by beta-glucosidase: P6897_01075.
* (S)-4-Hydroxymandelonitrile <=> Dhurrin. Dhurrin + H2O <=> (S)-4-Hydroxymandelonitrile + beta-D-Glucose (R10035, EC 3.2.1.21). Catalysed by beta-glucosidase: P6897_01075.
* Propanoate <=> Propanoyl-CoA. ATP + Propanoate + CoA <=> AMP + Diphosphate + Propanoyl-CoA (R00925, EC 6.2.1.1). Catalysed by acetyl-CoA synthetase: acs.
* 3,4-Dihydroxymandelaldehyde <=> 3,4-Dihydroxyphenylethyleneglycol. 3,4-Dihydroxyphenylethyleneglycol + NAD+ <=> 3,4-Dihydroxymandelaldehyde + NADH + H+ (R04880, EC 1.1.1.1). Catalysed by acetaldehyde dehydrogenase / alcohol dehydrogenase: adhE.
* D-Galactose <=> D-Tagatose (R13545, EC 5.3.1.4). Catalysed by L-arabinose isomerase: araA.
* sn-Glycerol 3-phosphate <=> Glycerol. ATP + Glycerol <=> ADP + sn-Glycerol 3-phosphate (R00847, EC 2.7.1.30). Catalysed by glycerol kinase: glpK (P6897_02375).
* N-Acetyl-D-glucosamine 6-phosphate <=> D-Glucosamine 6-phosphate. N-Acetyl-D-glucosamine 6-phosphate + H2O <=> D-Glucosamine 6-phosphate + Acetate (R02059, EC 3.5.1.25). Catalysed by N-acetylglucosamine-6-phosphate deacetylase: nagA (P6897_12845).
* N-Acetyl-D-glucosamine 6-phosphate <=> N-Acetylmuramic acid 6-phosphate. (R)-Lactate + N-Acetyl-D-glucosamine 6-phosphate <=> N-Acetylmuramic acid 6-phosphate + H2O (R08555, EC 4.2.1.126). Catalysed by N-acetylmuramic acid 6-phosphate etherase: murQ (P6897_14990).
* CDP-diacylglycerol <=> Phosphatidylglycerophosphate. CDP-diacylglycerol + sn-Glycerol 3-phosphate <=> CMP + Phosphatidylglycerophosphate (R01801, EC 2.7.8.5). Catalysed by CDP-diacylglycerol---glycerol-3-phosphate 3-phosphatidyltransferase: pgsA (P6897_05025).
* Cardiolipin <=> Phosphatidylglycerol. 2 Phosphatidylglycerol <=> Cardiolipin + Glycerol (R07390, EC 2.7.8.-). Catalysed by cardiolipin synthase A/B: cls (P6897_01800).
* Cys-Gly <=> Glycine + L-Cysteine. Cys-Gly + H2O <=> L-Cysteine + Glycine (R00899, EC 3.4.11.2). Catalysed by aminopeptidase N: pepN (P6897_06765), pepN (P6897_08030).
* R-S-Cysteinylglycine <=> S-Substituted L-cysteine. R-S-Cysteinylglycine + H2O <=> S-Substituted L-cysteine + Glycine (R04951, EC 3.4.11.2). Catalysed by aminopeptidase N: pepN.
* Glutathione disulfide <=> Glutathione. Hydrogen peroxide + 2 Glutathione <=> Glutathione disulfide + 2 H2O (R00274, EC 1.11.1.9). Catalysed by glutathione peroxidase: P6897_06475.
* Peptide <=> L-Proline. Peptide + H2O <=> L-Proline + Peptide (R00135, EC 3.4.11.5). Catalysed by proline iminopeptidase: pip (P6897_01625).
* ITP <=> IMP. ITP + H2O <=> IMP + Diphosphate (R00720, EC 3.6.1.66). Catalysed by XTP/dITP diphosphohydrolase: rdgB.
* ITP <=> IDP. ATP + IDP <=> ADP + ITP (R00722, EC 2.7.4.6). Catalysed by nucleoside-diphosphate kinase: ndk.
* Ethanol <=> Acetaldehyde. Ethanol + NAD+ <=> Acetaldehyde + NADH + H+ (R00754, EC 1.1.1.1). Catalysed by acetaldehyde dehydrogenase / alcohol dehydrogenase: adhE.
* D-Ribose <=> D-Ribose 5-phosphate. ATP + D-Ribose <=> ADP + D-Ribose 5-phosphate (R01051, EC 2.7.1.15). Catalysed by ribokinase: P6897_15745.
* Butanal <=> Butanoyl-CoA. Butanal + CoA + NAD+ <=> Butanoyl-CoA + NADH + H+ (R01172, EC 1.2.1.10). Catalysed by acetaldehyde dehydrogenase / alcohol dehydrogenase: adhE.
* Mannitol <=> D-Mannitol 1-phosphate. D-Mannitol 1-phosphate + H2O <=> Mannitol + Orthophosphate (R02167, EC 3.1.3.22). Catalysed by mannitol-1-/sugar-/sorbitol-6-phosphatase: P6897_11145.
* Nicotinamide D-ribonucleotide <=> NAD+. NAD+ + H2O <=> AMP + Nicotinamide D-ribonucleotide (R00103, EC 3.6.1.22). Catalysed by NAD+ diphosphatase: nudC.
* Nicotinamide D-ribonucleotide <=> NAD+. ATP + Nicotinamide D-ribonucleotide <=> Diphosphate + NAD+ (R00137, EC 2.7.7.18). Catalysed by nicotinate-nucleotide adenylyltransferase: nadD.
* L-Rhamnose <=> L-Rhamnulose (R02437, EC 5.3.1.14). Catalysed by L-rhamnose isomerase / sugar isomerase: rhaI (P6897_02630).
* 2-Deoxy-D-ribose 5-phosphate <=> Deoxyribose. 2-Deoxy-D-ribose 5-phosphate + ADP <=> Deoxyribose + ATP (R02750, EC 2.7.1.15). Catalysed by ribokinase: P6897_15745.
* UDP-N-acetylmuramoyl-L-alanine <=> UDP-N-acetylmuramoyl-L-alanyl-D-glutamate. ATP + UDP-N-acetylmuramoyl-L-alanine + D-Glutamate <=> ADP + Orthophosphate + UDP-N-acetylmuramoyl-L-alanyl-D-glutamate (R02783, EC 6.3.2.9). Catalysed by UDP-N-acetylmuramoylalanine--D-glutamate ligase: murD (P6897_06020).
* MurAc(oyl-L-Ala-D-gamma-Glu-L-Lys-D-Ala-D-Ala)-diphospho-undecaprenol <=> Undecaprenyl-diphospho-N-acetylmuramoyl-(N-acetylglucosamine)-L-alanyl-gamma-D-glutamyl-L-lysyl-D-alanyl-D-alanine. MurAc(oyl-L-Ala-D-gamma-Glu-L-Lys-D-Ala-D-Ala)-diphospho-undecaprenol + UDP-N-acetyl-alpha-D-glucosamine <=> Undecaprenyl-diphospho-N-acetylmuramoyl-(N-acetylglucosamine)-L-alanyl-gamma-D-glutamyl-L-lysyl-D-alanyl-D-alanine + UDP (R05662, EC 2.4.1.227). Catalysed by UDP-N-acetylglucosamine--N-acetylmuramyl-(pentapeptide) pyrophosphoryl-undecaprenol N-acetylglucosamine transferase: P6897_06030.
* XTP <=> Xanthosine 5'-phosphate. XTP + H2O <=> Xanthosine 5'-phosphate + Diphosphate (R02720, EC 3.6.1.66). Catalysed by XTP/dITP diphosphohydrolase: rdgB.
* Pantetheine <=> Pantetheine 4'-phosphate. ATP + Pantetheine <=> ADP + Pantetheine 4'-phosphate (R02971, EC 2.7.1.33). Catalysed by type I pantothenate kinase: coaA.
* Carbamate <=> Carbamoyl phosphate. ATP + Carbamate <=> ADP + Carbamoyl phosphate (R01395, EC 6.3.5.5). Catalysed by carbamoyl-phosphate synthase large subunit: carB; carbamoyl-phosphate synthase small subunit: carA.
* Glutaminyl-tRNA <=> L-Glutamyl-tRNA(Gln). Glutaminyl-tRNA + L-Glutamate + Orthophosphate + ADP <=> L-Glutamyl-tRNA(Gln) + L-Glutamine + ATP + H2O (R03905, EC 6.3.5.7). Catalysed by aspartyl-tRNA(Asn)/glutamyl-tRNA(Gln) amidotransferase subunit B: gatB (P6897_07860); aspartyl-tRNA(Asn)/glutamyl-tRNA(Gln) amidotransferase subunit C: gatC (P6897_07850).
* trans-3-Chloroallyl aldehyde <=> trans-3-Chloro-2-propene-1-ol. trans-3-Chloro-2-propene-1-ol + NAD+ <=> trans-3-Chloroallyl aldehyde + NADH + H+ (R05233, EC 1.1.1.1). Catalysed by acetaldehyde dehydrogenase / alcohol dehydrogenase: adhE.
* cis-3-Chloroallyl aldehyde <=> cis-3-Chloro-2-propene-1-ol. cis-3-Chloro-2-propene-1-ol + NAD+ <=> cis-3-Chloroallyl aldehyde + NADH + H+ (R05234, EC 1.1.1.1). Catalysed by acetaldehyde dehydrogenase / alcohol dehydrogenase: adhE.
* Linamarin <=> Acetone cyanohydrin. Linamarin + H2O <=> Acetone cyanohydrin + beta-D-Glucose (R10040, EC 3.2.1.21). Catalysed by beta-glucosidase: P6897_01075.
* Daidzin <=> Daidzein. Daidzin + H2O <=> Daidzein + beta-D-Glucose (R13051, EC 3.2.1.21). Catalysed by beta-glucosidase: P6897_01075.

## Other genes on the map
* atpE (P6897_11755): F-type H+-transporting ATPase subunit c [K02110]
* atpA (P6897_11740): F-type H+/Na+-transporting ATPase subunit alpha [K02111; EC 7.1.2.2, 7.2.2.1]
* atpD (P6897_11730): F-type H+/Na+-transporting ATPase subunit beta [K02112; EC 7.1.2.2, 7.2.2.1]
* ctaD (P6897_06135): cytochrome c oxidase subunit I [K02274; EC 7.1.1.9]
* coxB (P6897_06130): cytochrome c oxidase subunit II [K02275; EC 7.1.1.9]

Name of this pathway: Metabolic pathways - Microbacterium sp. BDGP8
KEGG pathway mibd01100

## Modules complete in this genome
* Serine biosynthesis, glycerate-3P => serine (M00020)
* Cysteine biosynthesis, serine => cysteine (M00021)
* Histidine biosynthesis, PRPP => histidine (M00026)
* De novo purine biosynthesis, PRPP + glutamine => IMP (M00048)
* Adenine ribonucleotide biosynthesis, IMP => ADP,ATP (M00049)
* Succinate dehydrogenase, prokaryotes (M00149)
* Citrate cycle, second carbon oxidation, 2-oxoglutarate => oxaloacetate (M00011)
* Glyoxylate cycle (M00012)
* Gluconeogenesis, oxaloacetate => fructose-6P (M00003)
* Pentose phosphate pathway, oxidative phase, glucose-6P => ribulose-5P (M00006)
* Glycolysis (Embden-Meyerhof pathway), glucose => pyruvate (M00001)
* Pentose phosphate pathway, non-oxidative phase, fructose-6P => ribose-5P (M00007)
* Lysine biosynthesis, succinyl-DAP pathway, aspartate => lysine (M00016)
* Coenzyme A biosynthesis, pantothenate => CoA (M00120)
* C5 isoprenoid biosynthesis, mevalonate pathway (M00095)
* C5 isoprenoid biosynthesis, non-mevalonate pathway (M00096)
* Cytochrome c oxidase, prokaryotes (M00155)
* UDP-Glc biosynthesis, Glc => UDP-Glc (M00549)
* UDP-Gal biosynthesis, Gal => UDP-Gal (M00554)
* Isoleucine biosynthesis, threonine => 2-oxobutanoate => isoleucine (M00570)
* F-type ATPase, prokaryotes and chloroplasts (M00157)
* Phosphate acetyltransferase-acetate kinase pathway, acetyl-CoA => acetate (M00579)
* Leucine biosynthesis, 2-oxoisovalerate => 2-oxoisocaproate (M00432)
* Pyruvate oxidation, pyruvate => acetyl-CoA (M00307)
* Arginine biosynthesis, ornithine => arginine (M00844)
* Glycogen biosynthesis, glucose-1P => glycogen/starch (M00854)
* Lipoic acid biosynthesis, plants and bacteria, octanoyl-ACP => dihydrolipoyl-E2/H (M00881)
* Pyrimidine deoxyribonucleotide biosynthesis, UDP => dTTP (M00938)
* UDP-GlcNAc biosynthesis, prokaryotes, Fru-6P => UDP-GlcNAc (M00909)
* Pyridoxal phosphate biosynthesis, R5P + glyceraldehyde-3P + glutamine => pyridoxal-P (M00916)
* Thiamine salvage pathway, HMP/HET => TMP (M00899)
* UDP-MurNAc biosynthesis, Fru-6P => UDP-MurNAc (M00995)
* UDP-Galf biosynthesis, UDP-Glc => UDP-Galf (M01004)
* Methylcitrate cycle (M00982)
